pyruvate decarboxylation to acetyl CoA in an organism or community that the file does not name
Subsystem of filtered-Reactions.tbl (DriesClose/Validation-PaRMMoSaHN), a genome-scale metabolic model of an organism or community that the file does not name. It holds 11 reactions and 9 genes.

reaction | equation | compartment | EC | gene rule | PMID
rxn00154_c0: pyruvate:NAD+ 2-oxidoreductase (CoA-acetylating) | Pyruvate + NAD + CoA → CO2 + NADH + Acetyl-CoA | cytosol | 1.8.1.4, 1.6.4.3 | (EABAIN_00235 and EABAIN_00240) or EABAIN_00225 or EABAIN_00230 or EABAIN_11385 | -
rxn01871_c0: acetyl-CoA:enzyme N6-(dihydrolipoyl)lysine S-acetyltransferase | Acetyl-CoA + Dihydrolipoamide ⇌ CoA + S-Acetyldihydrolipoamide | cytosol | 2.3.1.12 | EABAIN_00230 | -
rxn02342_c0: 2-(alpha-Hydroxyethyl)thiamine diphosphate:lipoamide | 2-Hydroxyethyl-ThPP + Lipoamide ⇌ TPP + S-Acetyldihydrolipoamide | cytosol | 1.2.4.1 | EABAIN_00235 and EABAIN_00240 | -
rxn00011_c0: pyruvate:thiamin diphosphate acetaldehydetransferase (decarboxylating) | H+ + Pyruvate + TPP → CO2 + 2-Hydroxyethyl-ThPP | cytosol | 2.2.1.6, 4.1.3.18 | EABAIN_00235 and (EABAIN_00240 or EABAIN_06480) and (EABAIN_06315 or EABAIN_06475 or EABAIN_11345) | -
rxn00908_c0: glycine synthase | NAD + Glycine + Tetrahydrofolate → CO2 + NADH + NH3 + 5-10-Methylenetetrahydrofolate | cytosol | 1.8.1.4, 1.6.4.3 | EABAIN_00225 or EABAIN_11385 | -
rxn01241_c0: Dihydrolipoamide:NAD+ oxidoreductase | NAD + Dihydrolipoamide ⇌ H+ + NADH + Lipoamide | cytosol | 1.8.1.4, 1.6.4.3 | EABAIN_00225 or EABAIN_11385 | -
rxn01242_c0: pyruvate:[dihydrolipoyllysine-residue acetyltransferase]-lipoyllysine 2-oxidoreductase (decarboxylating, acceptor-acetylating) | H+ + Pyruvate + Lipoamide → CO2 + S-Acetyldihydrolipoamide | cytosol | 1.2.4.1 | EABAIN_00235 and EABAIN_00240 | -
rxn01418_c0: 2-oxoadipate dehydrogenase complex | H+ + NAD + CoA + 2-Oxoadipate → CO2 + NADH + Glutaryl-CoA | cytosol | 1.8.1.4, 1.6.4.3 | EABAIN_00225 or EABAIN_00230 or EABAIN_11385 | -
rxn06493_c0: dihydrolipoylprotein:NAD+ oxidoreductase | NAD + Dihydrolipolprotein ⇌ H+ + NADH + Lipoylprotein | cytosol | 1.8.1.4, 1.6.4.3 | EABAIN_00225 or EABAIN_11385 | -
rxn08094_c0: 2-Oxoglutarate dehydrogenase complex | NAD + 2-Oxoglutarate + CoA → CO2 + NADH + Succinyl-CoA | cytosol | 1.8.1.4, 1.6.4.3 | EABAIN_00225 or EABAIN_00230 or EABAIN_11385 | -
rxn15694_c0: enzyme N6-(dihydrolipoyl)lysine:NAD+ oxidoreductase | NAD + Dihydrolipoamide-E ⇌ H+ + NADH + Enzyme N6-(lipoyl)lysine | cytosol | 1.8.1.4, 1.6.4.3 | EABAIN_00225 or EABAIN_11385 | -

Genes: EABAIN_00235, EABAIN_00240, EABAIN_06480, EABAIN_06315, EABAIN_06475, EABAIN_11345, EABAIN_00225, EABAIN_00230, EABAIN_11385